# Cardiolipin Biosynthesis CL(i-12:0/a-21:0/a-13:0/i-22:0) (SMP0050448, PW051356)

Organism: Homo sapiens
Category: Disease

## Summary
Cardiolipin (CL) is an important component of the inner mitochondrial membrane where it constitutes about 20% of the total lipid composition. It is essential for the optimal function of numerous enzymes that are involved in mitochondrial energy metabolism. (Wikipedia) Cardiolipin biosynthesis occurs mainly in the mitochondria, but there also exists an alternative synthesis route for CDP-diacylglycerol that takes place in the endoplasmic reticulum. This second route may supplement this pathway. All membrane-localized enzymes are coloured dark green in the image. First, dihydroxyacetone phosphate (or glycerone phosphate) from glycolysis is used by the cytosolic enzyme glycerol-3-phosphate dehydrogenase [NAD(+)] to synthesize sn-glycerol 3-phosphate. Second, the mitochondrial outer membrane enzyme glycerol-3-phosphate acyltransferase esterifies an acyl-group to the sn-1 position of sn-glycerol 3-phosphate to form 1-acyl-sn-glycerol 3-phosphate (lysophosphatidic acid or LPA). Third, the enzyme 1-acyl-sn-glycerol-3-phosphate acyltransferase converts LPA into phosphatidic acid (PA or 1,2-diacyl-sn-glycerol 3-phosphate) by esterifying an acyl-group to the sn-2 position of the glycerol backbone. PA is then transferred to the inner mitochondrial membrane to continue cardiolipin synthesis. Fourth, magnesium-dependent phosphatidate cytidylyltransferase catalyzes the conversion of PA into CDP-diacylglycerol. Fifth, CDP-diacylglycerol--glycerol-3-phosphate 3-phosphatidyltransferase synthesizes phosphatidylglycerophosphate (PGP). Sixth, phosphatidylglycerophosphatase and protein-tyrosine phosphatase dephosphorylates PGP to form phosphatidylglycerol (PG). Last, cardiolipin synthase catalyzes the synthesis of cardiolipin by transferring a phosphatidyl group from a second CDP-diacylglycerol to PG. It requires a divalent metal cation cofactor. Newly synthesized cardiolipins undergo remodeling, a process carried out by the enzyme tafazzin. A mutated tafazzin gene disrupts this post-synthetic remodeling and causes Barth syndrome (BTHS), an X-linked human disease (PMID: 16973164). BTHS patients seem to lack acyl specificity and consequently, many potential cardiolipin species can exist (PMID: 16226238).

## Reactions
1. NADH + Dihydroxyacetone phosphate + Hydrogen Ion => NAD + Glycerol 3-phosphate; catalysed by Glycerol-3-phosphate dehydrogenase [NAD(+)], cytoplasmic (GPD1)
2. Isododecanoyl-CoA + Glycerol 3-phosphate => Coenzyme A + LPA(i-12:0/0:0); catalysed by Glycerol-3-phosphate acyltransferase 1, mitochondrial (GPAM)
3. LPA(i-12:0/0:0) + Anteisoheneicosanoyl-CoA => Coenzyme A + PA(i-12:0/a-21:0); catalysed by 1-acyl-sn-glycerol-3-phosphate acyltransferase epsilon (AGPAT5)
4. Cytidine triphosphate + PA(i-12:0/a-21:0) => CDP-DG(i-12:0/a-21:0) + Pyrophosphate; catalysed by Phosphatidate cytidylyltransferase 2 (CDS2); EC 2.7.7.41
5. CDP-DG(i-12:0/a-21:0) + Glycerol 3-phosphate => Cytidine monophosphate + PGP(i-12:0/a-21:0); catalysed by CDP-diacylglycerol--glycerol-3-phosphate 3-phosphatidyltransferase, mitochondrial (PGS1); EC 2.7.8.5
6. Water + PGP(i-12:0/a-21:0) => Phosphate + PG(i-12:0/a-21:0); catalysed by Phosphatidylglycerophosphatase and protein-tyrosine phosphatase 1 (PTPMT1)
7. CDP-DG(a-13:0/i-22:0) + PG(i-12:0/a-21:0) => Cytidine monophosphate + CL(i-12:0/a-21:0/a-13:0/i-22:0); catalysed by Cardiolipin synthase (CRLS1)

## Linked pathways
Glycolysis via Dihydroxyacetone phosphate

## Proteins
Phosphatidate cytidylyltransferase 2 (CDS2, O95674); Cardiolipin synthase (CRLS1, Q9UJA2); CDP-diacylglycerol--glycerol-3-phosphate 3-phosphatidyltransferase, mitochondrial (PGS1, Q32NB8); Glycerol-3-phosphate acyltransferase 1, mitochondrial (GPAM, Q9HCL2); Glycerol-3-phosphate dehydrogenase [NAD(+)], cytoplasmic (GPD1, P21695); Phosphatidylglycerophosphatase and protein-tyrosine phosphatase 1 (PTPMT1, Q8WUK0); 1-acyl-sn-glycerol-3-phosphate acyltransferase epsilon (AGPAT5, Q9NUQ2)

## Metabolites
Anteisoheneicosanoyl-CoA; CDP-DG(a-13:0/i-22:0); CDP-DG(i-12:0/a-21:0); CL(i-12:0/a-21:0/a-13:0/i-22:0); Coenzyme A; Cytidine monophosphate; Cytidine triphosphate; Dihydroxyacetone phosphate; Glycerol 3-phosphate; Hydrogen Ion; Isododecanoyl-CoA; LPA(i-12:0/0:0); NAD; NADH; PA(i-12:0/a-21:0); PG(i-12:0/a-21:0); PGP(i-12:0/a-21:0); Phosphate; Pyrophosphate; Water

## References
PMID 16678169, PMID 21173190, PMID 22409430, PMID 18238778, PMID 16460752, PMID 24549054, PMID 7772607, PMID 14702039, PMID 17974005